One subsystem of KBase model GCF_000007265.1, a genome-scale metabolic model of Streptococcus agalactiae 2603V/R: 11 reactions and 8 genes.
The model file names no subsystems; reactions are grouped by the subsystem or pathway that their identifiers have in BiGG, VMH, KEGG or MetaCyc, so a group may be only a fragment of its pathway.

reaction | equation | compartment | EC | gene rule | PMID
Nicotinamide ribonucleotide phosphohydrolase | H2O + Nicotinamide ribonucleotide -> Phosphate + N-Ribosylnicotinamide | cytosol | 3.1.3.5 | SAG1333 | -
N-Ribosylnicotinamide:orthophosphate ribosyltransferase | Phosphate + N-Ribosylnicotinamide <-> H+ + Nicotinamide + Ribose 1-phosphate | cytosol | 2.4.2.1 | (SAG1178 and SAG1180) or SAG1180 | -
Nicotinamide amidohydrolase | H2O + Nicotinamide -> NH3 + Niacin | cytosol | 3.5.1.19, 3.5.1.4 | SAG1674 | -
Nicotinate D-ribonucleoside:orthophosphate ribosyltransferase | Phosphate + Nicotinate D-ribonucleoside <-> H+ + Niacin + Ribose 1-phosphate | cytosol | 2.4.2.1 | SAG1178 and SAG1180 | -
Nicotinate D-ribonucleotide:diphosphate phosphoribosyltransferase | PPi + Nicotinate ribonucleotide <-> PRPP + Niacin | cytosol | 2.4.2.11 | SAG0295 | -
Nicotinate-nucleotide:pyrophosphate phosphoribosyltransferase (carboxylating) | H+ + PRPP + Quinolinate -> CO2 + PPi + Nicotinate ribonucleotide | cytosol | 2.4.2.19 | - | -
Nicotinate D-ribonucleotide phosphohydrolase | H2O + Nicotinate ribonucleotide -> Phosphate + Nicotinate D-ribonucleoside | cytosol | 3.1.3.5 | SAG1333 | -
ATP:nicotinamide-nucleotide adenylyltransferase | ATP + Nicotinate ribonucleotide <-> PPi + Deamido-NAD | cytosol | 2.7.7.1, 2.7.7.18 | SAG1662 | -
deamido-NAD+:ammonia ligase (AMP-forming) | ATP + NH3 + Deamido-NAD -> NAD + PPi + AMP + 2 H+ | cytosol | 6.3.1.5, 6.3.5.1 | SAG0296 | -
ATP:NAD+ 2'-phosphotransferase | ATP + NAD <-> NADP + ADP + H+ | cytosol | 2.7.1.23 | SAG1094 | -
glycerone phosphate:iminosuccinate alkyltransferase (cyclizing) | Glycerone-phosphate + Iminoaspartate -> 2 H2O + Phosphate + Quinolinate | cytosol | 2.5.1.72 | - | -

Subsystem: Nicotinate and nicotinamide metabolism